Path2Models BMID000000140211: Arachidonic acid metabolism
Organism: Pelagibacter sp. (strain IMCC9063)
2 reactions and 1 gene.
The model assigns no subsystems; reactions are grouped by the KEGG pathway of their KEGG reaction, so a group may be only a fragment of its pathway. Arrows are two-way because the pipeline did not curate directions.

- 15(S)-HPETE(1-) + 2 glutathione <=> glutathione disulfide(2-) + H2O + 15(S)-HETE(1-) in the intracellular. Glutathione: 15-HPETE oxidoreductase (EC 1.11.1.9), encoded by SAR11G3_01124. KEGG R07035.
- 2 glutathione + 5(S)-HPTE <=> glutathione disulfide(2-) + H2O + 5-hydroxy-6E,8Z,11Z,14Z-icosatetraenoate in the intracellular. Glutathione: 5-HPETE oxidoreductase (EC 1.11.1.9), encoded by SAR11G3_01124. KEGG R07034.